syneco_glucose_bofdat (SBGlab/GEM-Synechococcus-elongatus-PCC-7942-iMS837): Starch and sucrose metabolism
Organism: Synechococcus elongatus PCC 7942 = FACHB-805
4 reactions and 5 genes.
The model file names no subsystems; reactions are grouped by the subsystem or pathway that their identifiers have in BiGG, VMH, KEGG or MetaCyc, so a group may be only a fragment of its pathway.

1. glycogen phosphorylase 4 units
   branching glycogen 4 units + 4 Orthophosphate => 4 D-Glucose 1-phosphate  (cytosol)
   Genes: Synpcc7942_0244

2. glycogen phosphorylase 4 units
   glycogen 4 units linear glucan + 4 Orthophosphate => 4 D-Glucose 1-phosphate  (cytosol)
   Genes: Synpcc7942_0244

3. glycogen debranching enzyme
   branching glycogen 4 units <=> glycogen 4 units linear glucan  (cytosol)
   Genes: Synpcc7942_0086 and Synpcc7942_1019

4. 1 4 alpha glucan branching enzyme
   glycogen 4 units linear glucan <=> branching glycogen 4 units  (cytosol)
   Genes: Synpcc7942_1085 or Synpcc7942_1889